A KEGG organism pathway
Organism: Corynebacterium pseudotuberculosis P54B96 (Prokaryotes > Bacteria > Actinomycetota > Corynebacterium)
Derived from the reference map by orthology, which does not show that the pathway is active here.

[Reaction sequence 1]
1) Propanoyl-CoA => (S)-Methylmalonyl-CoA. ATP + Propanoyl-CoA + HCO3- <=> ADP + Orthophosphate + (S)-Methylmalonyl-CoA (R01859, EC 6.4.1.3). Catalysed by acetyl-CoA/propionyl-CoA/long-chain acyl-CoA carboxylase, biotin carboxylase, biotin carboxyl carrier protein: accBC (CpP54B96_0483); propionyl-CoA/long-chain acyl-CoA carboxylase carboxyl transferase subunit: pccB1 (CpP54B96_0493), pccB2 (CpP54B96_0494); acyl-CoA carboxylase epsilon subunit: CpP54B96_0492.
2) (S)-Methylmalonyl-CoA <=> (R)-Methylmalonyl-CoA. (R)-Methylmalonyl-CoA <=> (S)-Methylmalonyl-CoA (R02765, EC 5.1.99.1). Catalysed by methylmalonyl-CoA/ethylmalonyl-CoA epimerase: CpP54B96_0865.
3) (R)-Methylmalonyl-CoA <=> Succinyl-CoA (R00833, EC 5.4.99.2). Catalysed by methylmalonyl-CoA mutase: sbm (CpP54B96_1084), mutA (CpP54B96_1085).

[Further reactions]
L-Leucine <=> 4-Methyl-2-oxopentanoate. L-Leucine + 2-Oxoglutarate <=> 4-Methyl-2-oxopentanoate + L-Glutamate (R01090, EC 2.6.1.42). Catalysed by branched-chain amino acid aminotransferase: ilvE (CpP54B96_1456).
Enzyme N6-(dihydrolipoyl)lysine => Enzyme N6-(lipoyl)lysine. Enzyme N6-(dihydrolipoyl)lysine + NAD+ <=> Enzyme N6-(lipoyl)lysine + NADH + H+ (R07618, EC 1.8.1.4). Catalysed by dihydrolipoyl dehydrogenase: lpd (CpP54B96_0244).
(S)-3-Hydroxyisobutyrate <=> (S)-Methylmalonate semialdehyde. (S)-3-Hydroxyisobutyrate + NAD+ <=> (S)-Methylmalonate semialdehyde + NADH + H+ (R05066, EC 1.1.1.31). Catalysed by 3-hydroxyisobutyrate dehydrogenase: mmsB (CpP54B96_0153), mmsB (CpP54B96_0285).
L-Valine <=> 3-Methyl-2-oxobutanoic acid. L-Valine + 2-Oxoglutarate <=> 3-Methyl-2-oxobutanoic acid + L-Glutamate (R01214, EC 2.6.1.42). Catalysed by branched-chain amino acid aminotransferase: ilvE.
L-Isoleucine <=> (S)-3-Methyl-2-oxopentanoic acid. L-Isoleucine + 2-Oxoglutarate <=> (S)-3-Methyl-2-oxopentanoic acid + L-Glutamate (R02199, EC 2.6.1.42). Catalysed by branched-chain amino acid aminotransferase: ilvE.

The pathway described above: Valine, leucine and isoleucine degradation - Corynebacterium pseudotuberculosis P54B96
KEGG pathway cpp00280
Class: Metabolism > Amino acid metabolism

[Modules complete in this genome]
Propanoyl-CoA metabolism, propanoyl-CoA => succinyl-CoA (M00741)
